Central Metabolism in an organism or community that the file does not name
Subsystem of SRR9220588.asm1 (Gibbons-Lab/2021_microbiome_course_data), a genome-scale metabolic model of an organism or community that the file does not name. It holds 7 reactions and 12 genes.
The model file names no subsystems; reactions are grouped by the subsystem or pathway that their identifiers have in BiGG, VMH, KEGG or MetaCyc, so a group may be only a fragment of its pathway.

- 3-Hydroxypropanal + H+ + NADH <=> 1,3-Propanediol + NAD+ in the cytosol. 1,3-propanediol dehydrogenase (EC 1.1.1.202), encoded by k141_210_11. Rhea 23188, 23189; KEGG R03119; MetaNetX MNXR94691.
- FAD + Glycerol 3-phosphate <=> Dihydroxyacetone phosphate + FADH2 in the cytosol. Glycerol-3-phosphate dehydrogenase (FAD) (EC 1.1.5.3, 1.1.99.5), encoded by k141_156_83. Rhea 31283, 31284; KEGG R00848; MetaNetX MNXR99875.
- Butanoyl-CoA <=> Isobutyryl-CoA in the cytosol. Isobutyryl-CoA mutase (EC 5.4.99.13), encoded by k141_64_7. Rhea 13141, 13142; KEGG R01181; MetaNetX MNXR100777.
- Myo-Inositol + NAD+ => 2-Inosose + H+ + NADH in the cytosol. Inositol 2-dehydrogenase (EC 1.1.1.18), encoded by k141_208_73. Rhea 16949, 16950; KEGG R01183; MetaNetX MNXR100842.
- Acetoacetate + Succinyl-CoA <=> Acetoacetyl-CoA + Succinate in the cytosol. 3-oxoacid CoA-transferase (Succinyl-CoA: acetoacetate) (EC 2.8.3.5), encoded by k141_64_4 or (k141_128_31 and k141_128_32). Rhea 25480, 25481; KEGG R00410; MetaNetX MNXR102148.
- 2 H+ [periplasm] + Menaquinone 8 [cytosol] + Succinate [cytosol] => Fumarate [cytosol] + 2 H+ [cytosol] + Menaquinol 8 [cytosol]. Fumarate reductase / succinate dehydrogenase (irreversible) (periplasmic, membrane potential dissipating), encoded by k141_35_31. MetaNetX MNXR99638.
- ATP + Phosphate + Pyruvate => AMP + H+ + Phosphoenolpyruvate + Diphosphate in the cytosol. Pyruvate,phosphate dikinase. (EC 2.7.9.1), encoded by k141_150_8 or k141_262_45 or k141_263_14 or k141_52_11. Rhea 10756, 10757; KEGG R00206; MetaNetX MNXR103107.

Genes: k141_210_11, k141_35_31, k141_156_83, k141_64_7, k141_208_73, k141_64_4, k141_128_31, k141_128_32, k141_150_8, k141_262_45, k141_263_14, k141_52_11